One subsystem of Gut microbiome atlas model msp_1071, a genome-scale metabolic model of [Coprobacillus] sp. CAG:826 (metagenomic species pangenome msp_1071): 3 reactions.
The model file names no subsystems; reactions are grouped by the subsystem or pathway that their identifiers have in BiGG, VMH, KEGG or MetaCyc, so a group may be only a fragment of its pathway.

- NAD + CoA + Acetaldehyde => NADH + Acetyl-CoA + H+ in the cytosol. acetaldehyde:NAD+ oxidoreductase (CoA-acetylating) (EC 1.2.1.10), no gene assigned.
- 2-Oxoglutarate + L-Phenylalanine <=> L-Glutamate + Phenylpyruvate in the cytosol. L-Phenylalanine:2-oxoglutarate aminotransferase (EC 2.6.1.1, 2.6.1.1, 2.6.1.9, 2.6.1.5, 2.6.1.57, 2.6.1.58, 2.6.1.9), no gene assigned.
- NADH + H+ + 3-Oxoadipyl-CoA => NAD + (3S)-3-Hydroxyadipyl-CoA in the cytosol. (S)-3-hydroxyacyl-CoA:NAD+ oxidoreductase (EC 1.1.1.35), no gene assigned.

Subsystem: Phenylalanine metabolism